Reactions with no subsystem in an organism or community that the file does not name (part 1 of 5)
Subsystem of PlantCoreMetabolism v1.3.0 (cropsinsilico/tissue-specific-FBA-models), a genome-scale metabolic model of an organism or community that the file does not name. It holds 1041 reactions and 1243 genes.

reaction | equation | compartment | EC | gene rule | PMID
H2O_xc | H2O [compartment x1] <-> H2O [c1] | several | - | - | -
L-ASCORBATE-PEROXIDASE-RXN:L-ascorbate peroxidase | HYDROGEN-PEROXIDE + L-Ascorbate -> L-DEHYDRO-ASCORBATE + 2 H2O | m1 | 1.11.1.11 | Glyma.U021900 or Glyma.12G073100 | -
Starch_biomass | STARCH [compartment p1] -> Starch [b1] | several | - | - | -
AraCoreBiomass | 0.237379 pPHE + 0.771152 FattyAcid + 0.263721 sCIT + 0.206566 pTHR + 0.352527 Glycerol + 0.317162 sGLU + 0.248709 pARG + 0.0787758 pHIS + 1.8 K + 0.00569181 sFUM + 0.244231 pASP + 0.256442 pLYS + 0.455158 sALA + 0.348854 sGLN + 0.58 Mg + 5.24035 Cellulose + 0.29439 pGLN + 0.066457 sSUC + 0.108684 pMET + 1.13494 Xylan + 0.429659 sMAL + 0.140571 sSUCROSE + 0.164931 pILE + 0.737378 Starch + 0.165404 pTYR + 0.88 Ca + 0.359404 pLEU + 0.206566 pGLY + 0.45611 pALA + 0.29439 pGLU + 0.364526 pSER + 0.0936481 sASP + 0.244231 pASN + 0.0963597 sGABA + 0.312042 pVAL -> | b1 | - | - | -
Biomass_leaf_tx1 | 0.542075 sSUCROSE [b1] + 1.7641 Starch [b1] + 0.778346 beta-D-Glucose [c1] + 0.153425 L-Asparagine [c1] + 0.00184247 sGABA [b1] + 0.182192 sGLN [b1] + 0.419521 sGLU [b1] + 0.0254362 L-Histidine [c1] + 0.0397443 L-Proline [c1] + 0.187692 sSER [b1] -> | several | - | - | -
H_pc | H+ [compartment p1] <-> H+ [c1] | several | - | - | -
H_mc | H+ [c1] -> H+ [m1] | several | - | - | -
2-METHYL-3-HYDROXY-BUTYRYL-COA_mc | 2-METHYL-3-HYDROXY-BUTYRYL-COA (2_METHYL_3_HYDROXY_BUTYRYL_COA_m1) <-> 2-METHYL-3-HYDROXY-BUTYRYL-COA (2_METHYL_3_HYDROXY_BUTYRYL_COA_c1) | m1 | - | - | -
2-METHYL-3-HYDROXY-BUTYRYL-COA_xc | 2-METHYL-3-HYDROXY-BUTYRYL-COA (2_METHYL_3_HYDROXY_BUTYRYL_COA_x1) <-> 2-METHYL-3-HYDROXY-BUTYRYL-COA (2_METHYL_3_HYDROXY_BUTYRYL_COA_c1) | m1 | - | - | -
5 METHYL THF pc | 5-METHYL-THF [compartment p1] <-> 5-METHYL-THF [c1] | several | - | - | -
WATER_vc | H2O [v1] <-> H2O [c1] | several | - | - | -
RXN-9652:3-oxoacyl-[acyl-carrier protein] synthase | H+ + MALONYL-COA + Decanoyl_ACPs -> CARBON-DIOXIDE + CO-A + 3 oxo dodecanoyl ACPs | compartment p1 | 2.3.1.41 | - | -
CO2_pc | CARBON-DIOXIDE [compartment p1] <-> CARBON-DIOXIDE [c1] | several | - | - | -
CO2_xc | CARBON-DIOXIDE [compartment x1] <-> CARBON-DIOXIDE [c1] | several | - | - | -
CO2_ec | CARBON-DIOXIDE [e1] <-> CARBON-DIOXIDE [c1] | several | - | - | -
CO2_mc | CARBON-DIOXIDE [m1] <-> CARBON-DIOXIDE [c1] | several | - | - | -
RXN-9623: | Fatty-Acids + 0.9 ATP + 3.45 H+ + CO-A + 0.1 aATP -> AMP + Long-Chain-Acyl-CoAs + 0.55 PPi + 0.45 bPPI | compartment p1 | - | Glyma.01G225200 or Glyma.08G022400 or Glyma.12G047400 or Glyma.13G079900 or Glyma.03G221400 or Glyma.19G059400 or Glyma.05G087900 or Glyma.11G017900 or Glyma.10G092900 or Glyma.19G218300 or Glyma.14G149700 or Glyma.05G216600 or Glyma.06G112900 or Glyma.20G007900 or Glyma.20G060100 or Glyma.03G092900 or Glyma.13G010100 or Glyma.10G010800 or Glyma.02G010300 or Glyma.12G146300 or Glyma.07G161900 or Glyma.11G122500 or Glyma.07G116200 or Glyma.20G060300 | -
INORGPYROPHOSPHAT-RXN:Inorganic pyrophosphatase | H2O + 0.55 PPi + 0.45 bPPI -> 0.55 H+ + 2 Pi | compartment p1 | 3.6.1.1 | Glyma.04G028800 or Glyma.17G108500 or Glyma.03G262000 or Glyma.07G011700 or Glyma.10G147500 or Glyma.15G023100 or Glyma.07G028500 or Glyma.07G001500 or Glyma.03G172700 or Glyma.08G194900 or Glyma.19G173600 or Glyma.08G225500 or Glyma.08G214300 or Glyma.13G060200 or Glyma.13G351600 or Glyma.U010400 or Glyma.15G061300 or Glyma.18G110900 or Glyma.08G029600 or Glyma.19G026600 or Glyma.07G048300 or Glyma.02G157000 or Glyma.07G011900 or Glyma.10G044700 or Glyma.18G135600 or Glyma.19G261100 or Glyma.07G011800 or Glyma.01G172400 or Glyma.16G017200 or Glyma.11G070800 or Glyma.13G351700 or Glyma.20G098300 or Glyma.13G253600 or Glyma.02G209900 or Glyma.05G042100 or Glyma.12G002600 or Glyma.11G141400 or Glyma.13G132400 or Glyma.08G195100 or Glyma.15G023000 or Glyma.13G162800 or Glyma.08G195000 | -
plastidic HS diffusion | 0.15 H+ [c1] + H2S [compartment p1] <-> 0.85 H2S [c1] + 0.15 bHS [c1] | several | - | - | -
RXN0-2301:NIL | ISOVALERYL-COA [m1] + UBIQUINONE [mi1] -> UBIQUINOL [mi1] + 3-METHYL-CROTONYL-COA [m1] | several | 1.3.99.10 | Glyma.U019900 or Glyma.12G071100 | -
GLT_xc | L-Glutamate [compartment x1] <-> L-Glutamate [c1] | several | - | - | -
sGLU_biomass | L-Glutamate [c1] -> sGLU [b1] | several | - | - | -
PRO GLU mc | L-Proline [m1] + L-Glutamate [c1] <-> L-Proline [c1] + L-Glutamate [m1] | several | - | - | -
L ASPARTATE GLU mc | L-ASPARTATE [m1] + L-Glutamate [c1] <-> L-ASPARTATE [c1] + L-Glutamate [m1] | several | - | - | -
CYSTEINE-AMINOTRANSFERASE-RXN | 0.08 H+ + 0.08 CYS + 0.92 L-Cysteine + 2-KETOGLUTARATE <-> 3-MERCAPTO-PYRUVATE + L-Glutamate | m1 | - | - | -
MercaptoPyruvateSulfurtransferase_m1 | 3-MERCAPTO-PYRUVATE + 0.02 H+ + GSH -> Pyruvate + 0.92 CPD-11281 + 0.05 CPD-11281 + 0.03 CPD-11281 | m1 | - | - | -
RXN-13161 | 0.05 CPD-11281 + OXYGEN-MOLECULE + 0.92 CPD-11281 + 0.03 CPD-11281 + H2O -> 0.17 aSO3 + GSH + 1.85 H+ + 0.83 Sulfite | m1 | - | Glyma.15G245500 or Glyma.13G261400 | -
PYRUVATE PROTON mc | Pyruvate [m1] + H+ [m1] <-> Pyruvate [c1] + H+ [c1] | several | - | - | -
PYRUVATE_pc | Pyruvate [compartment p1] <-> Pyruvate [c1] | several | - | - | -
GLN GLU mc | L-Glutamine [m1] + L-Glutamate [c1] <-> L-Glutamate [m1] + L-Glutamine [c1] | several | - | - | -
Phloem output | 0.0693069 beta-D-Glucose [c1] + 0.00041867 L-Methionine [c1] + 0.0060198 L-ASPARTATE [c1] + 0.00041867 L-Proline [c1] + 0.00570297 L-Phenylalanine [c1] + 0.000712871 Glycine [c1] + 0.00041867 L-Tyrosine [c1] + 0.00277228 L-Valine [c1] + 0.00174257 L-Isoleucine [c1] + 0.00150495 L-Asparagine [c1] + 0.0792079 FRU [c1] + 0.0240792 L-Glutamine [c1] + 0.00041867 L-Tryptophan [c1] + 0.732673 sSUCROSE [b1] + 0.0124356 L-Glutamate [c1] + 0.00229703 4-AMINO-BUTYRATE [c1] + 0.00388119 L-ALPHA-ALANINE [c1] + 0.00041867 L-Histidine [c1] + 0.0039604 L-Serine [c1] + 0.960396 H+ [e1] + 0.00041867 L-Cysteine [c1] + 0.00041867 L-Arginine [c1] + 0.00689109 L-Threonine [c1] + 0.00221782 L-Lysine [c1] + 0.00205941 L-Leucine [c1] -> 0.960396 H+ [c1] + Phloem output during the day [b1] | several | - | - | -
diel_biomass | 3 Phloem output during the day + Phloem output during at night -> | b1 | - | - | -
GLN GLU pc | L-Glutamine [compartment p1] + L-Glutamate [c1] <-> L-Glutamate [compartment p1] + L-Glutamine [c1] | several | - | - | -
sGLN_biomass | L-Glutamine [c1] -> sGLN [b1] | several | - | - | -
GLN PROTON vc | H+ [v1] + L-Glutamine [c1] -> H+ [c1] + L-Glutamine [v1] | several | - | - | -
GLN PROTON rev vc | H+ [v1] + L-Glutamine [v1] -> L-Glutamine [c1] + H+ [c1] | several | - | - | -
GLN_v_dielTransfer | L-Glutamine [v1] -> L-Glutamine [v2] | several | - | - | -
GLN PROTON rev vc | L-Glutamine [v2] + H+ [v2] -> L-Glutamine [c2] + H+ [c2] | several | - | - | -
Phloem output | 0.0693069 beta-D-Glucose [c2] + 0.00041867 L-Methionine [c2] + 0.0060198 L-ASPARTATE [c2] + 0.00041867 L-Proline [c2] + 0.00570297 L-Phenylalanine [c2] + 0.000712871 Glycine [c2] + 0.00041867 L-Tyrosine [c2] + 0.00277228 L-Valine [c2] + 0.00174257 L-Isoleucine [c2] + 0.00150495 L-Asparagine [c2] + 0.0792079 FRU [c2] + 0.0240792 L-Glutamine [c2] + 0.00041867 L-Tryptophan [c2] + 0.732673 sSUCROSE [b2] + 0.0124356 L-Glutamate [c2] + 0.00229703 4-AMINO-BUTYRATE [c2] + 0.00388119 L-ALPHA-ALANINE [c2] + 0.00041867 L-Histidine [c2] + 0.0039604 L-Serine [c2] + 0.960396 H+ [e2] + 0.00041867 L-Cysteine [c2] + 0.00041867 L-Arginine [c2] + 0.00689109 L-Threonine [c2] + 0.00221782 L-Lysine [c2] + 0.00205941 L-Leucine [c2] -> 0.960396 H+ [c2] + Phloem output during at night [b1] | several | - | - | -
GLN GLU pc | L-Glutamine [compartment p2] + L-Glutamate [c2] <-> L-Glutamate [compartment p2] + L-Glutamine [c2] | several | - | - | -
GLN GLU mc | L-Glutamine [m2] + L-Glutamate [c2] <-> L-Glutamate [m2] + L-Glutamine [c2] | several | - | - | -
sGLN_biomass | L-Glutamine [c2] -> sGLN [b2] | several | - | - | -
AraCoreBiomass | 0.237379 pPHE + 0.771152 FattyAcid + 0.263721 sCIT + 0.206566 pTHR + 0.352527 Glycerol + 0.317162 sGLU + 0.248709 pARG + 0.0787758 pHIS + 1.8 K + 0.00569181 sFUM + 0.244231 pASP + 0.256442 pLYS + 0.455158 sALA + 0.348854 sGLN + 0.58 Mg + 5.24035 Cellulose + 0.29439 pGLN + 0.066457 sSUC + 0.108684 pMET + 1.13494 Xylan + 0.429659 sMAL + 0.140571 sSUCROSE + 0.164931 pILE + 0.737378 Starch + 0.165404 pTYR + 0.88 Ca + 0.359404 pLEU + 0.206566 pGLY + 0.45611 pALA + 0.29439 pGLU + 0.364526 pSER + 0.0936481 sASP + 0.244231 pASN + 0.0963597 sGABA + 0.312042 pVAL -> | b2 | - | - | -
Biomass_leaf_tx2 | 0.542075 sSUCROSE [b2] + 1.7641 Starch [b2] + 0.778346 beta-D-Glucose [c2] + 0.153425 L-Asparagine [c2] + 0.00184247 sGABA [b2] + 0.182192 sGLN [b2] + 0.419521 sGLU [b2] + 0.0254362 L-Histidine [c2] + 0.0397443 L-Proline [c2] + 0.187692 sSER [b2] -> | several | - | - | -
GMP-SYN-GLUT-RXN:GMP synthetase (glutamine-hydrolysing) | 0.93 XANTHOSINE-5-PHOSPHATE + H2O + 0.65 ATP + 0.07 aXANTHOSINE-5-PHOSPHATE + L-Glutamine + 0.35 aATP -> 0.35 aPPI + 0.75 GMP + 0.19 aGMP + L-Glutamate + 1.2 H+ + 0.65 PPi + 0.06 aGMP + AMP | c2 | 6.3.5.2 | Glyma.05G208400 or Glyma.08G015000 | -
GLT_xc | L-Glutamate [compartment x2] <-> L-Glutamate [c2] | several | - | - | -
ALANINE-AMINOTRANSFERASE-RXN:Alanine aminotransferase | 2-KETOGLUTARATE + L-ALPHA-ALANINE <-> L-Glutamate + Pyruvate | c2 | 2.6.1.2 | Glyma.02G038100 or Glyma.07G045900 or Glyma.01G027400 or Glyma.01G026700 or Glyma.02G037600 or Glyma.16G013900 | -
GLURS-RXN:Glutamate--tRNA ligase | GLT_tRNAs + L-Glutamate + 0.35 aATP + 0.65 ATP + H+ -> 0.65 PPi + Charged GLT tRNAs + AMP + 0.35 aPPI | c2 | 6.1.1.17 | - | -
pGLU_biomass | Charged GLT tRNAs [c2] + Protein processing cost [c2] + Protein tranlocation cost [c2] + H2O [c2] + Protein polymerisation cost [c2] -> pGLU [b2] + GLT_tRNAs [c2] + 2 H+ [c2] | several | - | - | -
Biomass_tx | 0.198098 pPHE + 0.167373 pHIS + 0.207132 pTYR + 0.00534007 pLEU + 0.158572 pVAL + 0.232604 pALA + 0.132549 pGLN + 0.144716 pASN + 0.226147 pGLU + 0.341537 pLYS + 0.33684 pSER + 0.385554 pASP + 0.142032 pMET + 0.145426 pILE + 0.236522 pTHR + 0.177173 pARG + 0.230941 pGLY -> Protein_biomass | b2 | - | - | -
GLUC1PURIDYLTRANS-RXN:UTP--glucose-1-phosphate uridylyltransferase | 0.5 aUTP + 0.5 UTP + 0.85 H+ + GLC-1-P <-> 0.65 PPi + 0.35 aPPI + UDP_GLUCOSE | c2 | 2.7.7.9 | Glyma.12G133100 or Glyma.18G044400 or Glyma.18G025500 or Glyma.11G231700 or Glyma.04G245100 or Glyma.02G241100 or Glyma.19G104700 or Glyma.06G118100 or Glyma.04G245100 or Glyma.13G152500 or Glyma.09G113700 or Glyma.06G001900 or Glyma.U041600 or Glyma.10G114200 or Glyma.14G210700 | -
UGD-RXN:NIL | 2 NAD + H2O + UDP_GLUCOSE -> 2 NADH + UDP-GLUCURONATE + 3 H+ | c2 | 1.1.1.22 | Glyma.01G057100 or Glyma.08G243000 or Glyma.13G057700 or Glyma.18G265100 or Glyma.14G115200 or Glyma.20G026400 or Glyma.05G022600 or Glyma.02G115400 or Glyma.19G028500 or Glyma.17G077000 | -
UDP-GLUCURONATE-DECARBOXYLASE-RXN:NIL | UDP-GLUCURONATE + H+ -> UDP-D-XYLOSE + CARBON-DIOXIDE | c2 | 4.1.1.35 | Glyma.10G045800 or Glyma.15G040000 or Glyma.12G180300 or Glyma.03G214700 or Glyma.11G141300 or Glyma.07G246600 or Glyma.U025400 or Glyma.12G064600 or Glyma.10G018400 or Glyma.13G334500 or Glyma.17G027300 or Glyma.12G143400 or Glyma.11G141200 or Glyma.19G211300 or Glyma.12G084100 or Glyma.11G190200 or Glyma.13G320500 or Glyma.12G064700 or Glyma.02G018000 or Glyma.11G184400 or Glyma.12G087900 or Glyma.13G133800 | -
CO2_pc | CARBON-DIOXIDE [compartment p2] <-> CARBON-DIOXIDE [c2] | several | - | - | -
CO2_xc | CARBON-DIOXIDE [compartment x2] <-> CARBON-DIOXIDE [c2] | several | - | - | -
CO2_ec | CARBON-DIOXIDE [e2] <-> CARBON-DIOXIDE [c2] | several | - | - | -
CO2_mc | CARBON-DIOXIDE [m2] <-> CARBON-DIOXIDE [c2] | several | - | - | -
2.7.7.44-RXN:Glucuronate-1-phosphate uridylyltransferase | 0.5 aUTP + CPD-510 + 0.5 UTP + 0.85 H+ <-> UDP-GLUCURONATE + 0.65 PPi + 0.35 aPPI | c2 | 2.7.7.44 | Glyma.06G242400 or Glyma.04G245100 or Glyma.06G118100 | -
INORGPYROPHOSPHAT-RXN:Inorganic pyrophosphatase | 0.65 PPi + 0.35 aPPI + H2O -> 0.6 aPi + 0.75 H+ + 1.4 Pi | c2 | 3.6.1.1 | Glyma.04G028800 or Glyma.17G108500 or Glyma.03G262000 or Glyma.07G011700 or Glyma.10G147500 or Glyma.15G023100 or Glyma.07G028500 or Glyma.07G001500 or Glyma.03G172700 or Glyma.08G194900 or Glyma.19G173600 or Glyma.08G225500 or Glyma.08G214300 or Glyma.13G060200 or Glyma.13G351600 or Glyma.U010400 or Glyma.15G061300 or Glyma.18G110900 or Glyma.08G029600 or Glyma.19G026600 or Glyma.07G048300 or Glyma.02G157000 or Glyma.07G011900 or Glyma.10G044700 or Glyma.18G135600 or Glyma.19G261100 or Glyma.07G011800 or Glyma.01G172400 or Glyma.16G017200 or Glyma.11G070800 or Glyma.13G351700 or Glyma.20G098300 or Glyma.13G253600 or Glyma.02G209900 or Glyma.05G042100 or Glyma.12G002600 or Glyma.11G141400 or Glyma.13G132400 or Glyma.08G195100 or Glyma.15G023000 or Glyma.13G162800 or Glyma.08G195000 | -
MAL Pi mc | 0.7 Pi [c2] + L-Malate [m2] + 0.3 aPi [c2] <-> Pi [m2] + L-Malate [c2] + 0.3 H+ [c2] | several | - | - | -
FUMHYDR-RXN:Fumarate hydratase | Fumarate + H2O <-> L-Malate | c2 | 4.2.1.2 | Glyma.02G015700 or Glyma.10G016200 or Glyma.11G155200 or Glyma.02G015800 | -
MAL ISOCITRATE mc | THREO-DS-ISO-CITRATE [c2] + L-Malate [m2] + H+ [c2] <-> H+ [m2] + L-Malate [c2] + THREO-DS-ISO-CITRATE [m2] | several | - | - | -
sMAL_biomass | L-Malate [c2] -> sMAL [b2] | several | - | - | -
MAL SUC mc | L-Malate [m2] + Succinate [c2] <-> L-Malate [c2] + Succinate [m2] | several | - | - | -
MALIC-NADP-RXN:Malate dehydrogenase (oxaloacetate decarboxylating) (NADP+) | L-Malate + NADP -> Pyruvate + NADPH + CARBON-DIOXIDE | c2 | 1.1.1.40 | Glyma.16G077800 or Glyma.01G008500 or Glyma.18G261800 or Glyma.08G201200 or Glyma.15G019300 or Glyma.08G034300 or Glyma.05G227400 or Glyma.13G354900 or Glyma.15G204400 or Glyma.04G086300 or Glyma.18G124100 or Glyma.06G087800 or Glyma.15G241700 or Glyma.07G015700 | -
PYRUVATE PROTON mc | Pyruvate [m2] + H+ [m2] <-> Pyruvate [c2] + H+ [c2] | several | - | - | -
PYRUVATE_pc | Pyruvate [compartment p2] <-> Pyruvate [c2] | several | - | - | -
MALATE-DEH-RXN:Malate dehydrogenase | L-Malate + NAD <-> NADH + H+ + OXALACETIC_ACID | c2 | 1.1.1.37 | Glyma.11G043900 or Glyma.12G159300 or Glyma.13G104800 or Glyma.08G063800 or Glyma.05G026300 or Glyma.17G100600 or Glyma.01G197700 or Glyma.17G100600 or Glyma.07G185400 or Glyma.06G231500 or Glyma.10G006500 or Glyma.02G005500 or Glyma.05G026300 or Glyma.08G063800 or Glyma.12G159300 or Glyma.11G043900 or Glyma.05G026300 or Glyma.11G043900 or Glyma.13G104800 or Glyma.07G113600 or Glyma.07G185400 or Glyma.01G197700 or Glyma.17G100600 or Glyma.06G231500 or Glyma.10G006500 or Glyma.07G185400 or Glyma.02G005500 or Glyma.07G113600 or Glyma.08G063800 | -
2KG OAA mc | 2-KETOGLUTARATE [m2] + OXALACETIC_ACID [c2] <-> 2-KETOGLUTARATE [c2] + OXALACETIC_ACID [m2] | several | - | - | -
1.5.1.8-RXN | NADPH + L-Lysine + 2-KETOGLUTARATE + H+ -> NADP + Saccharopine + H2O | c2 | - | Glyma.13G115500 or Glyma.17G044300 | -
1.5.1.9-RXN | NAD + H2O + Saccharopine -> NADH + L-Glutamate + H+ + Allysine | c2 | - | Glyma.13G115500 or Glyma.17G044300 | -
sGLU_biomass | L-Glutamate [c2] -> sGLU [b2] | several | - | - | -
PRO GLU mc | L-Proline [m2] + L-Glutamate [c2] <-> L-Proline [c2] + L-Glutamate [m2] | several | - | - | -
ALANINE-AMINOTRANSFERASE-RXN:Alanine aminotransferase | L-ALPHA-ALANINE + 2-KETOGLUTARATE <-> L-Glutamate + Pyruvate | m2 | 2.6.1.2 | Glyma.02G038100 or Glyma.07G045900 or Glyma.01G027400 or Glyma.01G026700 or Glyma.02G037600 or Glyma.16G013900 | -
BRANCHED-CHAINAMINOTRANSFERILEU-RXN:Branched-chain amino acid aminotransferase | L-Isoleucine + 2-KETOGLUTARATE <-> L-Glutamate + 2-KETO-3-METHYL-VALERATE | m2 | 2.6.1.42 | Glyma.10G156700 or Glyma.03G240100 | -
ORNITHINE-GLU-AMINOTRANSFORASE-RXN:Ornithine--oxo-acid aminotransferase | 2-KETOGLUTARATE + L-ORNITHINE <-> L GLUTAMATE GAMMA SEMIALDEHYDE + L-Glutamate | m2 | 2.6.1.13 | - | -
ASPAMINOTRANS-RXN:Aspartate aminotransferase | L-ASPARTATE + 2-KETOGLUTARATE <-> L-Glutamate + OXALACETIC_ACID | m2 | 2.6.1.1 | Glyma.12G129700 or Glyma.18G019100 or Glyma.05G181000 or Glyma.06G082400 or Glyma.04G080700 or Glyma.03G037700 or Glyma.14G111800 or Glyma.06G275700 or Glyma.17G216000 or Glyma.08G138800 or Glyma.18G177700 or Glyma.11G238200 or Glyma.11G238300 or Glyma.01G131100 | -
L ASPARTATE GLU mc | L-ASPARTATE [m2] + L-Glutamate [c2] <-> L-ASPARTATE [c2] + L-Glutamate [m2] | several | - | - | -
CYSTEINE-AMINOTRANSFERASE-RXN | 0.08 H+ + 0.08 CYS + 0.92 L-Cysteine + 2-KETOGLUTARATE <-> 3-MERCAPTO-PYRUVATE + L-Glutamate | m2 | - | - | -
MercaptoPyruvateSulfurtransferase_m2 | 3-MERCAPTO-PYRUVATE + 0.02 H+ + GSH -> Pyruvate + 0.92 CPD-11281 + 0.05 CPD-11281 + 0.03 CPD-11281 | m2 | - | - | -
RXN-13161 | 0.05 CPD-11281 + OXYGEN-MOLECULE + 0.92 CPD-11281 + 0.03 CPD-11281 + H2O -> 0.17 aSO3 + GSH + 0.83 Sulfite + 1.85 H+ | m2 | - | Glyma.15G245500 or Glyma.13G261400 | -
PYRUVDEH-RXN:NIL | NAD + CO-A + Pyruvate -> ACETYL-COA + NADH + CARBON-DIOXIDE | m2 | 1.2.1.- | - | -
CITSYN-RXN:Citrate (si)-synthase | H2O + OXALACETIC_ACID + ACETYL-COA -> H+ + Citrate + CO-A | m2 | 2.3.3.1 | Glyma.08G157700 or Glyma.18G104400 or Glyma.15G268500 or Glyma.08G311200 or Glyma.14G026400 or Glyma.02G288500 | -
OAA CIT mc | Citrate [c2] + OXALACETIC_ACID [m2] + H+ [c2] <-> Citrate [m2] + H+ [m2] + OXALACETIC_ACID [c2] | several | - | - | -
ACONITATEDEHYDR-RXN:Aconitate hydratase | Citrate <-> CIS-ACONITATE + H2O | m2 | 4.2.1.3 | Glyma.03G135100 or Glyma.14G105300 or Glyma.20G036700 or Glyma.01G053900 or Glyma.12G193800 or Glyma.11G080600 or Glyma.12G098900 or Glyma.01G216100 or Glyma.13G308700 or Glyma.06G305700 or Glyma.11G165500 or Glyma.01G162800 or Glyma.12G171900 or Glyma.19G065100 | -
ACONITATEHYDR-RXN:NIL | CIS-ACONITATE + H2O <-> THREO-DS-ISO-CITRATE | m2 | 4.2.1.3 | Glyma.12G193800 or Glyma.13G308700 or Glyma.03G135100 or Glyma.20G036700 or Glyma.11G080600 or Glyma.14G105300 or Glyma.06G305700 or Glyma.01G216100 or Glyma.12G098900 or Glyma.01G053900 or Glyma.01G162800 or Glyma.19G065100 or Glyma.11G165500 or Glyma.12G171900 | -
OAA ISOCITRATE mc | THREO-DS-ISO-CITRATE [c2] + OXALACETIC_ACID [m2] + H+ [c2] <-> H+ [m2] + THREO-DS-ISO-CITRATE [m2] + OXALACETIC_ACID [c2] | several | - | - | -
OAA Pi mc | OXALACETIC_ACID [m2] + 0.3 aPi [c2] + 0.7 Pi [c2] <-> Pi [m2] + 0.3 H+ [c2] + OXALACETIC_ACID [c2] | several | - | - | -
OAA ACONITATE mc | CIS-ACONITATE [c2] + OXALACETIC_ACID [m2] + H+ [c2] <-> H+ [m2] + CIS-ACONITATE [m2] + OXALACETIC_ACID [c2] | several | - | - | -
CIT ACONITATE mc | CIS-ACONITATE [c2] + Citrate [m2] <-> CIS-ACONITATE [m2] + Citrate [c2] | several | - | - | -
MAL ACONITATE mc | L-Malate [m2] + H+ [c2] + CIS-ACONITATE [c2] <-> L-Malate [c2] + H+ [m2] + CIS-ACONITATE [m2] | several | - | - | -
SUC ACONITATE mc | CIS-ACONITATE [c2] + Succinate [m2] + H+ [c2] <-> CIS-ACONITATE [m2] + Succinate [c2] + H+ [m2] | several | - | - | -
2KG ACONITATE mc | CIS-ACONITATE [c2] + 2-KETOGLUTARATE [m2] + H+ [c2] <-> 2-KETOGLUTARATE [c2] + H+ [m2] + CIS-ACONITATE [m2] | several | - | - | -
2KG SUC mc | Succinate [c2] + 2-KETOGLUTARATE [m2] <-> 2-KETOGLUTARATE [c2] + Succinate [m2] | several | - | - | -
2KG ISOCITRATE mc | THREO-DS-ISO-CITRATE [c2] + 2-KETOGLUTARATE [m2] + H+ [c2] <-> 2-KETOGLUTARATE [c2] + THREO-DS-ISO-CITRATE [m2] + H+ [m2] | several | - | - | -
ASPAMINOTRANS-RXN:Aspartate aminotransferase | 2-KETOGLUTARATE + L-ASPARTATE <-> OXALACETIC_ACID + L-Glutamate | c2 | 2.6.1.1 | Glyma.12G129700 or Glyma.18G019100 or Glyma.05G181000 or Glyma.06G082400 or Glyma.04G080700 or Glyma.03G037700 or Glyma.14G111800 or Glyma.06G275700 or Glyma.17G216000 or Glyma.08G138800 or Glyma.18G177700 or Glyma.11G238200 or Glyma.11G238300 or Glyma.01G131100 | -
GLT MAL pc | L-Glutamate [compartment p2] + L-Malate [c2] <-> L-Malate [compartment p2] + L-Glutamate [c2] | several | - | - | -
GLUTDECARBOX-RXN:Glutamate decarboxylase | H+ + L-Glutamate -> CARBON-DIOXIDE + 4-AMINO-BUTYRATE | c2 | 4.1.1.15 | Glyma.08G091400 or Glyma.09G168900 or Glyma.05G136100 or Glyma.14G211100 or Glyma.16G218500 or Glyma.11G213000 or Glyma.18G043600 or Glyma.02G241400 or Glyma.08G091300 or Glyma.08G091500 | -
sGABA_biomass | 4-AMINO-BUTYRATE [c2] -> sGABA [b2] | several | - | - | -
4 AMINO BUTYRATE PROTON vc | H+ [v2] + 4-AMINO-BUTYRATE [c2] -> 4-AMINO-BUTYRATE [v2] + H+ [c2] | several | - | - | -
4 AMINO BUTYRATE PROTON rev vc | 4-AMINO-BUTYRATE [v2] + H+ [v2] -> 4-AMINO-BUTYRATE [c2] + H+ [c2] | several | - | - | -
4 AMINO BUTYRATE mc | 4-AMINO-BUTYRATE [m2] <-> 4-AMINO-BUTYRATE [c2] | several | - | - | -
GLUTAMINESYN-RXN:Glutamate--ammonia ligase | NH3 + L-Glutamate + 0.35 aATP + 0.65 ATP -> L-Glutamine + 0.7 Pi + 0.5 aADP + 0.5 ADP + 0.55 H+ + 0.3 aPi | c2 | 6.3.1.2 | Glyma.07G104500 or Glyma.13G210800 or Glyma.15G186600 or Glyma.14G213200 or Glyma.12G109200 or Glyma.11G215500 or Glyma.15G102000 or Glyma.09G173200 or Glyma.18G041100 or Glyma.14G213300 or Glyma.02G244000 or Glyma.02G243900 or Glyma.02G127500 or Glyma.10G060200 | -
GLN PROTON vc | H+ [v2] + L-Glutamine [c2] -> H+ [c2] + L-Glutamine [v2] | several | - | - | -
ADP_pc | 0.2 aADP [compartment p2] + 0.5 H+ [c2] + 0.8 ADP [compartment p2] <-> 0.5 aADP [c2] + 0.2 H+ [compartment p2] + 0.5 ADP [c2] | several | - | - | -
ATP ADP Pi pc | 0.7 Pi [c2] + 0.9 ATP [compartment p2] + 0.1 aATP [compartment p2] + 0.3 aPi [c2] + 0.5 ADP [c2] + 0.1 H+ [compartment p2] + 0.5 aADP [c2] -> Pi [compartment p2] + 0.65 ATP [c2] + 0.35 aATP [c2] + 0.45 H+ [c2] + 0.8 ADP [compartment p2] + 0.2 aADP [compartment p2] | several | - | - | - Closed in the default model.
CDPKIN-RXN:NIL | 0.79 CTP + 0.21 CTP + 0.2 aADP + 0.8 ADP <-> 0.21 CDP + 0.79 CDP + 0.9 ATP + 0.1 aATP + 0.1 H+ | compartment p2 | 2.7.4.6 | Glyma.17G127400 or Glyma.03G109500 or Glyma.05G045200 or Glyma.07G115900 | -
CDPREDUCT-RXN:NIL | Reduced thioredoxin + 0.79 CDP + 0.21 CDP -> 0.79 dCDP + 0.21 dCDP + H2O + Oxidized thioredoxin | compartment p2 | 1.17.4.1 | - | -
DCDPKIN-RXN:NIL | 0.79 dCDP + 0.21 dCDP + 0.1 H+ + 0.9 ATP + 0.1 aATP -> 0.21 dCTP + 0.79 dCTP + 0.2 aADP + 0.8 ADP | compartment p2 | 2.7.4.6 | Glyma.03G109500 or Glyma.07G115900 | -
ADPREDUCT-RXN:NIL | Reduced thioredoxin + 0.2 aADP + 0.8 ADP + 0.01 H+ -> 0.21 dADP + Oxidized thioredoxin + 0.79 dADP + H2O | compartment p2 | 1.17.4.1 | - | -
DADPKIN-RXN:NIL | 0.21 dADP + 0.1 H+ + 0.9 ATP + 0.1 aATP + 0.79 dADP -> 0.79 dATP + 0.21 dATP + 0.2 aADP + 0.8 ADP | compartment p2 | 2.7.4.6 | Glyma.07G115900 or Glyma.03G109500 | -
Plastidial ATP Synthase p | 14 H+ [compartment l2] + 0.6 aADP [compartment p2] + 2.4 ADP [compartment p2] + 3 Pi [compartment p2] -> 11.3 H+ [compartment p2] + 3 H2O [compartment p2] + 2.7 ATP [compartment p2] + 0.3 aATP [compartment p2] | several | - | - | -
ACETYLGLUTKIN-RXN:Acetylglutamate kinase | 0.1 H+ + ACETYL-GLU + 0.1 aATP + 0.9 ATP -> N-ACETYL-GLUTAMYL-P + 0.2 aADP + 0.8 ADP | compartment p2 | 2.7.2.8 | Glyma.06G074900 or Glyma.04G073800 | -
N-ACETYLGLUTPREDUCT-RXN:N-acetyl-γ-glutamyl-phosphate reductase | H+ + N-ACETYL-GLUTAMYL-P + NADPH -> CPD-469 + Pi + NADP | compartment p2 | 1.2.1.38 | Glyma.20G009400 or Glyma.08G079000 or Glyma.07G179700 or Glyma.09G127500 | -
ACETYLORNTRANSAM-RXN:Acetylornithine aminotransferase | L-Glutamate + CPD-469 -> N-ALPHA-ACETYLORNITHINE + 2-KETOGLUTARATE | compartment p2 | 2.6.1.11 | Glyma.10G255400 or Glyma.07G118300 | -
BRANCHED-CHAINAMINOTRANSFERILEU-RXN:Branched-chain amino acid aminotransferase | L-Isoleucine + 2-KETOGLUTARATE <-> L-Glutamate + 2-KETO-3-METHYL-VALERATE | compartment p2 | 2.6.1.42 | Glyma.10G156700 or Glyma.03G240100 | -
PREPHENATE-TRANSAMINE-RXN:glutamate-prephenate aminotransferase | Prephenate + L-Glutamate -> CPD-659 + 2-KETOGLUTARATE | compartment p2 | 2.6.1.79 | Glyma.05G181000 or Glyma.18G019100 or Glyma.11G238300 or Glyma.18G177700 or Glyma.11G238200 or Glyma.08G138800 | -
ASPAMINOTRANS-RXN:Aspartate aminotransferase | 2-KETOGLUTARATE + L-ASPARTATE <-> L-Glutamate + OXALACETIC_ACID | compartment p2 | 2.6.1.1 | Glyma.12G129700 or Glyma.18G019100 or Glyma.05G181000 or Glyma.06G082400 or Glyma.04G080700 or Glyma.03G037700 or Glyma.14G111800 or Glyma.06G275700 or Glyma.17G216000 or Glyma.08G138800 or Glyma.18G177700 or Glyma.11G238200 or Glyma.11G238300 or Glyma.01G131100 | -
GLUTAMINESYN-RXN:Glutamate--ammonia ligase | NH3 + L-Glutamate + 0.9 ATP + 0.1 aATP -> 0.2 aADP + Pi + 0.9 H+ + 0.8 ADP + L-Glutamine | compartment p2 | 6.3.1.2 | Glyma.07G104500 or Glyma.13G210800 or Glyma.15G186600 or Glyma.14G213200 or Glyma.12G109200 or Glyma.11G215500 or Glyma.15G102000 or Glyma.09G173200 or Glyma.18G041100 or Glyma.14G213300 or Glyma.02G244000 or Glyma.02G243900 or Glyma.02G127500 or Glyma.10G060200 | -
PRPPAMIDOTRANS-RXN:Amidophosphoribosyltransferase | 0.8 PRPP + L-Glutamine + 0.2 aPRPP + H2O -> L-Glutamate + 0.5 5-P-BETA-D-RIBOSYL-AMINE + 0.5 5-P-BETA-D-RIBOSYL-AMINE + 2.15 H+ + 0.45 bPPI + 0.55 PPi | compartment p2 | 2.4.2.14 | Glyma.04G007300 or Glyma.12G036100 or Glyma.09G222700 or Glyma.12G036200 or Glyma.09G222600 | -
GLYRIBONUCSYN-RXN:Phosphoribosylamine--glycine ligase | 0.5 5-P-BETA-D-RIBOSYL-AMINE + 0.9 ATP + Glycine + 0.18 H+ + 0.5 5-P-BETA-D-RIBOSYL-AMINE + 0.1 aATP -> 0.42 5-PHOSPHO-RIBOSYL-GLYCINEAMIDE + 0.2 aADP + 0.8 ADP + 0.58 5-PHOSPHO-RIBOSYL-GLYCINEAMIDE + Pi | compartment p2 | 6.3.4.13 | Glyma.10G156900 | -
GART-RXN:Phosphoribosylglycinamide formyltransferase | 0.58 5-PHOSPHO-RIBOSYL-GLYCINEAMIDE + 0.42 5-PHOSPHO-RIBOSYL-GLYCINEAMIDE + 10-FORMYL-THF -> 5-P-RIBOSYL-N-FORMYLGLYCINEAMIDE + 0.58 H+ + Tetrahydrofolate | compartment p2 | 2.1.2.2 | Glyma.19G115900 or Glyma.16G037200 | -
FGAMSYN-RXN:phosphoribosylformylglycinamidine synthetase | 5-P-RIBOSYL-N-FORMYLGLYCINEAMIDE + L-Glutamine + 0.9 ATP + H2O + 0.1 aATP -> 0.8 5-PHOSPHORIBOSYL-N-FORMYLGLYCINEAMIDINE + 0.2 5-PHOSPHORIBOSYL-N-FORMYLGLYCINEAMIDINE + L-Glutamate + 0.8 ADP + 1.7 H+ + Pi + 0.2 aADP | compartment p2 | 6.3.5.3 | Glyma.11G221100 or Glyma.18G036300 | -
AIRS-RXN:NIL | 0.9 ATP + 0.2 5-PHOSPHORIBOSYL-N-FORMYLGLYCINEAMIDINE + 0.1 aATP + 0.8 5-PHOSPHORIBOSYL-N-FORMYLGLYCINEAMIDINE -> 0.2 aADP + 0.8 ADP + 0.46 5-PHOSPHORIBOSYL-5-AMINOIMIDAZOLE + Pi + 0.64 H+ + 0.54 5-PHOSPHORIBOSYL-5-AMINOIMIDAZOLE | compartment p2 | 6.3.3.1 | Glyma.05G192900 or Glyma.08G001000 | -
AIRCARBOXY-RXN:Phosphoribosylaminoimidazole carboxylase | 0.46 5-PHOSPHORIBOSYL-5-AMINOIMIDAZOLE + 0.54 5-PHOSPHORIBOSYL-5-AMINOIMIDAZOLE + H2CO3 -> 0.88 PHOSPHORIBOSYL-CARBOXY-AMINOIMIDAZOLE + 0.12 aPHOSPHORIBOSYL-CARBOXY-AMINOIMIDAZOLE + 0.34 H+ + H2O | compartment p2 | 4.1.1.21 | Glyma.10G163700 or Glyma.20G226300 | -
SAICARSYN-RXN:Phosphoribosylaminoimidazole-succinocarboxamide synthetase | 0.88 PHOSPHORIBOSYL-CARBOXY-AMINOIMIDAZOLE + 0.9 ATP + 0.12 aPHOSPHORIBOSYL-CARBOXY-AMINOIMIDAZOLE + L-ASPARTATE + 0.1 aATP -> P-RIBOSYL-4-SUCCCARB-AMINOIMIDAZOLE + 1.02 H+ + Pi + 0.8 ADP + 0.2 aADP | compartment p2 | 6.3.2.6 | Glyma.14G178900 or Glyma.02G211300 | -
AICARSYN-RXN:Adenylosuccinate lyase | P-RIBOSYL-4-SUCCCARB-AMINOIMIDAZOLE -> Fumarate + AICAR | compartment p2 | 4.3.2.2 | Glyma.14G062500 or Glyma.10G247800 or Glyma.02G254000 | -
AICARTRANSFORM-RXN:Phosphoribosylaminoimidazolecarboxamide formyltransferase | 10-FORMYL-THF + AICAR -> PHOSPHORIBOSYL-FORMAMIDO-CARBOXAMIDE + Tetrahydrofolate | compartment p2 | 2.1.2.3 | Glyma.04G133100 or Glyma.11G158400 | -
IMPCYCLOHYDROLASE-RXN:NIL | PHOSPHORIBOSYL-FORMAMIDO-CARBOXAMIDE -> IMP + H2O | compartment p2 | 3.5.4.10 | Glyma.11G158400 or Glyma.04G133100 | -
ADENYLOSUCCINATE-SYNTHASE-RXN:adenylosuccinate synthetase | L-ASPARTATE + 0.1 aGTP + IMP + 0.9 GTP -> Pi + 1.3 H+ + 0.8 aGDP + 0.2 GDP + Adenylosuccinate | compartment p2 | 6.3.4.4 | Glyma.03G139200 or Glyma.18G123900 or Glyma.19G142400 | -
AMPSYN-RXN:Adenylosuccinate lyase | Adenylosuccinate -> Fumarate + AMP | compartment p2 | 4.3.2.2 | Glyma.14G062500 or Glyma.10G247800 or Glyma.02G254000 | -
FUM_pc | Fumarate [compartment p2] <-> Fumarate [c2] | several | - | - | -
sFUM_biomass | Fumarate [c2] -> sFUM [b2] | several | - | - | -
SUC FUM mc | Succinate [m2] + Fumarate [c2] <-> Succinate [c2] + Fumarate [m2] | several | - | - | -
FUMHYDR-RXN:Fumarate hydratase | Fumarate + H2O <-> L-Malate | m2 | 4.2.1.2 | Glyma.02G015700 or Glyma.10G016200 or Glyma.11G155200 or Glyma.02G015800 | -
MALATE-DEH-RXN:Malate dehydrogenase | L-Malate + NAD <-> H+ + NADH + OXALACETIC_ACID | m2 | 1.1.1.37 | Glyma.11G043900 or Glyma.12G159300 or Glyma.13G104800 or Glyma.08G063800 or Glyma.05G026300 or Glyma.17G100600 or Glyma.01G197700 or Glyma.17G100600 or Glyma.07G185400 or Glyma.06G231500 or Glyma.10G006500 or Glyma.02G005500 or Glyma.05G026300 or Glyma.08G063800 or Glyma.12G159300 or Glyma.11G043900 or Glyma.05G026300 or Glyma.11G043900 or Glyma.13G104800 or Glyma.07G113600 or Glyma.07G185400 or Glyma.01G197700 or Glyma.17G100600 or Glyma.06G231500 or Glyma.10G006500 or Glyma.07G185400 or Glyma.02G005500 or Glyma.07G113600 or Glyma.08G063800 | -
OAA SO4 mc | Sulfate [c2] + OXALACETIC_ACID [m2] <-> OXALACETIC_ACID [c2] + Sulfate [m2] | several | - | - | -
PEPCARBOXYKIN-RXN:Phosphoenolpyruvate carboxykinase (ATP) | 0.15 H+ + 0.65 ATP + 0.35 aATP + OXALACETIC_ACID -> PHOSPHO-ENOL-PYRUVATE + 0.5 aADP + 0.5 ADP + CARBON-DIOXIDE | c2 | 4.1.1.49 | Glyma.01G097400 or Glyma.09G203500 or Glyma.08G273100 or Glyma.09G100400 or Glyma.01G019200 or Glyma.03G251400 or Glyma.06G091500 or Glyma.04G089700 | -
PEPDEPHOS-RXN:Pyruvate kinase | 0.5 aADP + 0.5 ADP + 0.85 H+ + PHOSPHO-ENOL-PYRUVATE -> Pyruvate + 0.65 ATP + 0.35 aATP | c2 | 2.7.1.40 | Glyma.10G201100 or Glyma.20G164500 or Glyma.19G190100 or Glyma.20G136200 or Glyma.16G152300 or Glyma.20G211200 or Glyma.08G226500 or Glyma.11G041900 or Glyma.05G095000 or Glyma.19G000700 or Glyma.10G141600 or Glyma.20G189300 or Glyma.20G024800 or Glyma.12G072800 or Glyma.16G173100 or Glyma.13G149800 or Glyma.02G165000 or Glyma.02G071100 or Glyma.10G178900 or Glyma.02G071000 or Glyma.10G227800 or Glyma.01G200200 or Glyma.03G189700 or Glyma.05G098000 or Glyma.09G126300 or Glyma.10G255100 or Glyma.02G165300 or Glyma.05G000700 or Glyma.13G061000 or Glyma.10G065000 or Glyma.07G224800 | -
ATP_pc | 0.9 ATP [compartment p2] + 0.35 H+ [c2] + 0.1 aATP [compartment p2] <-> 0.35 aATP [c2] + 0.65 ATP [c2] + 0.1 H+ [compartment p2] | several | - | - | -
PROTONATP rev vc | 0.65 ATP [c2] + 0.35 aATP [c2] + H2O [c2] + 1.45 H+ [c2] -> 0.5 aADP [c2] + 0.5 ADP [c2] + 0.3 aPi [c2] + 0.7 Pi [c2] + 2 H+ [v2] | several | - | - | -
ATP ADP mc | 0.1 H+ [m2] + 0.5 aADP [c2] + 0.1 aATP [m2] + 0.9 ATP [m2] + 0.5 ADP [c2] <-> 0.65 ATP [c2] + 0.15 H+ [c2] + 0.2 aADP [m2] + 0.8 ADP [m2] + 0.35 aATP [c2] | several | - | - | -
SUCCCOASYN-RXN:Succinate--CoA ligase (ADP-forming) | Pi + SUC-COA + 0.2 aADP + 0.8 ADP -> 0.1 aATP + CO-A + 0.9 ATP + 0.1 H+ + Succinate | m2 | 6.2.1.5 | Glyma.10G039000 or Glyma.04G142900 or Glyma.16G213200 or Glyma.13G125400 or Glyma.18G157500 or Glyma.09G164900 | -
GLUTACONYL COA mc | CO-A [c2] + GLUTACONYL-COA [m2] <-> GLUTACONYL-COA [c2] + CO-A [m2] | several | - | - | -
1.2.1.25-RXN | 2-KETO-ISOVALERATE + NAD + CO-A -> CARBON-DIOXIDE + ISOBUTYRYL-COA + NADH | m2 | - | Glyma.18G148300 or Glyma.07G246000 or Glyma.06G120300 or Glyma.04G212100 or Glyma.04G243000 or Glyma.17G028000 | -
ISOBUTYRYL-COA_mc | ISOBUTYRYL-COA [m2] <-> ISOBUTYRYL-COA [c2] | several | - | - | -
ISOBUTYRYL-COA_xc | ISOBUTYRYL-COA [compartment x2] <-> ISOBUTYRYL-COA [c2] | several | - | - | -
2OXOGLUTARATEDEH-RXN:NIL | 2-KETOGLUTARATE + CO-A + NAD -> SUC-COA + CARBON-DIOXIDE + NADH | m2 | - | - | -
SUCCINATE COA LIGASE GDP FORMING RXN m | 0.8 aGDP + SUC-COA + 0.2 GDP + Pi -> Succinate + 0.1 aGTP + 0.9 GTP + CO-A + 0.7 H+ | m2 | - | - | -
RXN-11213 | CO-A + CH3-MALONATE-S-ALD + NAD + H2O -> H+ + H2CO3 + PROPIONYL-COA + NADH | m2 | - | - | -
PROPIONYL-COA_mc | PROPIONYL-COA [m2] <-> PROPIONYL-COA [c2] | several | - | - | -
PROPIONYL-COA_xc | PROPIONYL-COA [compartment x2] <-> PROPIONYL-COA [c2] | several | - | - | -
RXN-9958 | MALONATE-S-ALD + CO-A + NAD -> ACETYL-COA + CARBON-DIOXIDE + NADH | m2 | - | - | -
SUC SO4 mc | Sulfate [c2] + Succinate [m2] <-> Succinate [c2] + Sulfate [m2] | several | - | - | -
OAA SUC mc | OXALACETIC_ACID [m2] + Succinate [c2] <-> Succinate [m2] + OXALACETIC_ACID [c2] | several | - | - | -
OAA MAL mc | L-Malate [c2] + OXALACETIC_ACID [m2] <-> L-Malate [m2] + OXALACETIC_ACID [c2] | several | - | - | -
MAL SO4 mc | L-Malate [m2] + Sulfate [c2] <-> L-Malate [c2] + Sulfate [m2] | several | - | - | -
MAL CIT reverse vc | 0.5 Citrate [v2] + 0.5 aCIT [v2] + 0.3 H+ [v2] + L-Malate [c2] -> 0.3 aMAL [v2] + 0.5 H+ [c2] + 0.7 L-Malate [v2] + Citrate [c2] | several | - | - | -
sCIT_biomass | Citrate [c2] -> sCIT [b2] | several | - | - | -
ACONITATEDEHYDR-RXN:Aconitate hydratase | Citrate <-> H2O + CIS-ACONITATE | c2 | 4.2.1.3 | Glyma.03G135100 or Glyma.14G105300 or Glyma.20G036700 or Glyma.01G053900 or Glyma.12G193800 or Glyma.11G080600 or Glyma.12G098900 or Glyma.01G216100 or Glyma.13G308700 or Glyma.06G305700 or Glyma.11G165500 or Glyma.01G162800 or Glyma.12G171900 or Glyma.19G065100 | -
ACONITATEHYDR-RXN:NIL | CIS-ACONITATE + H2O <-> THREO-DS-ISO-CITRATE | c2 | 4.2.1.3 | Glyma.12G193800 or Glyma.13G308700 or Glyma.03G135100 or Glyma.20G036700 or Glyma.11G080600 or Glyma.14G105300 or Glyma.06G305700 or Glyma.01G216100 or Glyma.12G098900 or Glyma.01G053900 or Glyma.01G162800 or Glyma.19G065100 or Glyma.11G165500 or Glyma.12G171900 | -
THREO DS ISO CITRATE xc | THREO-DS-ISO-CITRATE [compartment x2] <-> THREO-DS-ISO-CITRATE [c2] | several | - | - | -
CIT ISOCITRATE mc | THREO-DS-ISO-CITRATE [c2] + Citrate [m2] <-> THREO-DS-ISO-CITRATE [m2] + Citrate [c2] | several | - | - | -
CIT PROTON vc | 0.5 H+ [v2] + Citrate [c2] -> 0.5 Citrate [v2] + 0.5 aCIT [v2] | several | - | - | -
CIT PROTON rev vc | 0.5 Citrate [v2] + 0.5 aCIT [v2] + 2.5 H+ [v2] -> 3 H+ [c2] + Citrate [c2] | several | - | - | -
CIT_xc | Citrate [compartment x2] <-> Citrate [c2] | several | - | - | -
2KG CIT mc | 2-KETOGLUTARATE [m2] + Citrate [c2] + H+ [c2] <-> 2-KETOGLUTARATE [c2] + H+ [m2] + Citrate [m2] | several | - | - | -
2KG MAL mc | L-Malate [c2] + 2-KETOGLUTARATE [m2] <-> L-Malate [m2] + 2-KETOGLUTARATE [c2] | several | - | - | -
2KG MAL pc | L-Malate [c2] + 2-KETOGLUTARATE [compartment p2] <-> 2-KETOGLUTARATE [c2] + L-Malate [compartment p2] | several | - | - | -
TYROSINE-AMINOTRANSFERASE-RXN:Tyrosine aminotransferase | 2-KETOGLUTARATE + L-Tyrosine <-> 0.53 P-HYDROXY-PHENYLPYRUVATE + L-Glutamate + 0.47 P-HYDROXY-PHENYLPYRUVATE + 0.53 H+ | c2 | 2.6.1.5 | - | -
GLT PROTON vc | H+ [v2] + L-Glutamate [c2] -> L-Glutamate [v2] + H+ [c2] | several | - | - | -
GLT PROTON rev vc | L-Glutamate [v2] + H+ [v2] -> L-Glutamate [c2] + H+ [c2] | several | - | - | -
GLUTKIN-RXN:Glutamate 5-kinase | 0.65 ATP + L-Glutamate + 0.35 aATP -> 0.5 aADP + 0.91 L-GLUTAMATE-5-P + 0.09 aL-GLUTAMATE-5-P_c + 0.5 ADP + 0.76 H+ | c2 | 2.7.2.11 | Glyma.07G137300 or Glyma.02G251100 or Glyma.01G099800 or Glyma.18G188000 or Glyma.18G034300 or Glyma.14G110800 or Glyma.14G065600 or Glyma.03G069400 | -
ADENYL-KIN-RXN:Adenylate kinase | 0.65 H+ + 0.65 ATP + 0.35 aATP + AMP <-> aADP + ADP | c2 | 2.7.4.3 | Glyma.16G059400 or Glyma.16G158000 or Glyma.09G096800 or Glyma.19G177500 or Glyma.20G203300 or Glyma.05G046300 or Glyma.15G203100 or Glyma.02G164900 or Glyma.06G171800 or Glyma.03G176800 or Glyma.13G136000 or Glyma.16G135800 or Glyma.17G128300 or Glyma.10G048200 or Glyma.01G111700 or Glyma.05G046100 or Glyma.19G088000 or Glyma.09G234300 or Glyma.02G076000 or Glyma.10G187200 | -
GDPKIN-RXN:NIL | 0.5 aGDP + 0.35 aATP + 0.65 ATP + 0.5 GDP <-> 0.5 ADP + 0.5 aADP + 0.65 GTP + 0.35 aGTP | c2 | 2.7.4.6 | Glyma.17G127400 or Glyma.05G045200 | -
PHOSGLYPHOS-RXN:Phosphoglycerate kinase | 0.65 ATP + 0.15 H+ + 3-Phosphoglycerate + 0.35 aATP <-> 0.5 ADP + 1,3-Bisphospho-D-glycerate + 0.5 aADP | c2 | 2.7.2.3 | Glyma.08G165500 or Glyma.15G262100 or Glyma.13G045400 or Glyma.08G165400 or Glyma.15G261900 or Glyma.19G049700 | -
GAPOXNPHOSPHN-RXN:Glyceraldehyde 3-phosphate dehydrogenase (phosphorylating) | Glyceraldehyde3-phosphate + 0.3 aPi + 0.7 Pi + NAD <-> 1,3-Bisphospho-D-glycerate + 1.3 H+ + NADH | c2 | 1.2.1.12 | Glyma.04G015900 or Glyma.05G073100 or Glyma.04G193400 or Glyma.03G092700 or Glyma.16G044900 or Glyma.06G015900 or Glyma.18G009700 or Glyma.06G172700 or Glyma.11G247600 or Glyma.16G150200 or Glyma.06G172600 or Glyma.19G078300 or Glyma.16G081400 or Glyma.19G106800 or Glyma.09G099700 or Glyma.04G193500 | -
2.7.7.13-RXN:Mannose-1-phosphate guanylyltransferase | 0.65 GTP + MANNOSE-1P + 0.35 aGTP + H+ -> GDP-MANNOSE + 0.35 aPPI + 0.65 PPi | c2 | 2.7.7.13 | Glyma.11G223700 or Glyma.18G034400 or Glyma.19G050100 or Glyma.06G186400 or Glyma.04G178400 or Glyma.14G065900 or Glyma.02G250800 or Glyma.11G223500 or Glyma.19G072300 | -